AGORA2 Escherichia coli KTE220: Benzoate degradation
Organism: Escherichia coli KTE220
3 reactions and 2 genes.

- CoA + 3-Oxoadipyl-CoA => Acetyl-CoA + Succinyl-CoA in the cytosol. 3-oxoadipyl-CoA thiolase (EC 2.3.1.174), no gene assigned.
- cis-1,2-dihydroxycyclohexa-3,5-diene-1-carboxylate + NAD+ => Catechol + CO2 + H+ + NADH in the cytosol. 1,2-dihydrodihydroxybenzoate dehydrogenase (EC 1.3.1.25), encoded by WP_000347672.1.
- Benzoylformate + H+ <=> Benzaldehyde + CO2 in the cytosol. benzoylformate carboxy-lyase, encoded by A17E_RS0124000.

Genes: WP_000347672.1, A17E_RS0124000